Pathway: Carotenoid biosynthesis - Sphingobium sp. YBL2
KEGG pathway syb00906
Organism: Sphingobium sp. YBL2 (Prokaryotes > Bacteria > Alphaproteobacteria > Sphingobium)
Derived from the reference map by orthology, which does not show that the pathway is active here.
Class: Metabolism > Metabolism of terpenoids and polyketides

## Lycopene biosynthesis, geranylgeranyl-PP => lycopene (module M00097, complete in this genome)
1) Geranylgeranyl diphosphate => Prephytoene diphosphate. 2 Geranylgeranyl diphosphate <=> Diphosphate + Prephytoene diphosphate (R02065, EC 2.5.1.32). Catalysed by 15-cis-phytoene synthase: TZ53_10675.
2) Prephytoene diphosphate => 15-cis-Phytoene. Prephytoene diphosphate <=> Diphosphate + 15-cis-Phytoene (R04218, EC 2.5.1.32). Catalysed by 15-cis-phytoene synthase: TZ53_10675.
3) 15-cis-Phytoene => 15,9'-dicis-Phytofluene. Reaction R09653. No gene is listed for this step.
4) 15,9'-dicis-Phytofluene => 9,15,9'-tricis-zeta-Carotene. Reaction R09654. No gene is listed for this step.
5) 9,15,9'-tricis-zeta-Carotene => 9,9'-dicis-zeta-Carotene. Reaction R09655. No gene is listed for this step.
6) 9,9'-dicis-zeta-Carotene => 7,9,9'-tricis-Neurosporene. Reaction R09656. No gene is listed for this step.
7) 7,9,9'-tricis-Neurosporene => 7,9,7',9'-tetracis-Lycopene. Reaction R09658. No gene is listed for this step.
8) 7,9,7',9'-tetracis-Lycopene => Lycopene. Reaction R07512. No gene is listed for this step.
9) From the product of step 2: 15-cis-Phytoene => all-trans-Phytofluene. 15-cis-Phytoene + Acceptor <=> all-trans-Phytofluene + Reduced acceptor (R09692, EC 1.3.99.28, 1.3.99.29, 1.3.99.31). Catalysed by phytoene desaturase: TZ53_10665.
10) all-trans-Phytofluene => all-trans-zeta-Carotene. all-trans-Phytofluene + Acceptor <=> all-trans-zeta-Carotene + Reduced acceptor (R04787, EC 1.3.99.28, 1.3.99.29, 1.3.99.31). Catalysed by phytoene desaturase: TZ53_10665.
11) all-trans-zeta-Carotene => all-trans-Neurosporene. all-trans-zeta-Carotene + Reduced acceptor + Oxygen <=> all-trans-Neurosporene + 2 H2O + Acceptor (R04798, EC 1.3.99.26, 1.3.99.28, 1.3.99.31). Catalysed by phytoene desaturase: TZ53_10665.
12) all-trans-Neurosporene => Lycopene. all-trans-Neurosporene + Reduced acceptor + Oxygen <=> Lycopene + Acceptor + 2 H2O (R04800, EC 1.3.99.26, 1.3.99.31). Catalysed by phytoene desaturase: TZ53_10665.

## Zeaxanthin biosynthesis, lycopene => beta-carotene => zeaxanthin (module M01045, complete in this genome)
1) Lycopene <=> gamma-Carotene (R05341, EC 5.5.1.19). Catalysed by lycopene beta-cyclase: TZ53_10660.
2) gamma-Carotene <=> beta-Carotene (R03824, EC 5.5.1.19). Catalysed by lycopene beta-cyclase: TZ53_10660.
3) beta-Carotene => beta-Cryptoxanthin. beta-Carotene + 2 Reduced ferredoxin + H+ + Oxygen <=> beta-Cryptoxanthin + 2 Oxidized ferredoxin + H2O (R07558, EC 1.14.15.24). Catalysed by beta-carotene 3-hydroxylase: TZ53_12060.
4) beta-Cryptoxanthin => Zeaxanthin. beta-Cryptoxanthin + 2 Reduced ferredoxin + H+ + Oxygen <=> Zeaxanthin + 2 Oxidized ferredoxin + H2O (R07559, EC 1.14.15.24). Catalysed by beta-carotene 3-hydroxylase: TZ53_12060.

## Lutein biosynthesis, plants, lycopene => lutein (module M01040, partly present)
1) Lycopene => delta-Carotene. Reaction R06963. No gene is listed for this step.
2) delta-Carotene <=> alpha-Carotene (R06962, EC 5.5.1.19). Catalysed by lycopene beta-cyclase: TZ53_10660.
3) alpha-Carotene => Zeinoxanthin. alpha-Carotene + 2 Reduced ferredoxin + H+ + Oxygen <=> Zeinoxanthin + 2 Oxidized ferredoxin + H2O (R07530, EC 1.14.15.24). Catalysed by beta-carotene 3-hydroxylase: TZ53_12060.
4) Zeinoxanthin => Lutein. Reaction R07531. No gene is listed for this step.

## Further reactions
* Canthaxanthin => Phoenicoxanthin. Canthaxanthin + 2 Reduced ferredoxin + H+ + Oxygen <=> Phoenicoxanthin + 2 Oxidized ferredoxin + H2O (R07568, EC 1.14.15.24). Catalysed by beta-carotene 3-hydroxylase: TZ53_12060.
* Phoenicoxanthin => Astaxanthin. Phoenicoxanthin + 2 Reduced ferredoxin + H+ + Oxygen <=> Astaxanthin + 2 Oxidized ferredoxin + H2O (R07572, EC 1.14.15.24). Catalysed by beta-carotene 3-hydroxylase: TZ53_12060.
* Prephytoene diphosphate => 15-cis-Phytoene. Prephytoene diphosphate <=> all-trans-Phytoene + Diphosphate (R07270, EC 2.5.1.32). Catalysed by 15-cis-phytoene synthase: TZ53_10675.
* all-trans-Neurosporene <=> beta-Zeacarotene (R04801, EC 5.5.1.19). Catalysed by lycopene beta-cyclase: TZ53_10660.
* beta-Zeacarotene <=> 7,8-Dihydro-beta-carotene (R07856, EC 5.5.1.19). Catalysed by lycopene beta-cyclase: TZ53_10660.
* alpha-Cryptoxanthin => Lutein. alpha-Cryptoxanthin + 2 Reduced ferredoxin + H+ + Oxygen <=> Lutein + 2 Oxidized ferredoxin + H2O (R07851, EC 1.14.15.24). Catalysed by beta-carotene 3-hydroxylase: TZ53_12060.
* Echinenone => 3'-Hydroxyechinenone. Echinenone + 2 Reduced ferredoxin + H+ + Oxygen <=> 3'-Hydroxyechinenone + 2 Oxidized ferredoxin + H2O (R07561, EC 1.14.15.24). Catalysed by beta-carotene 3-hydroxylase: TZ53_12060.
* 3'-Hydroxyechinenone => Adonixanthin. 3'-Hydroxyechinenone + 2 Reduced ferredoxin + H+ + Oxygen <=> Adonixanthin + 2 Oxidized ferredoxin + H2O (R07569, EC 1.14.15.24). Catalysed by beta-carotene 3-hydroxylase: TZ53_12060.
* Echinenone => 3-Hydroxyechinenone. Echinenone + 2 Reduced ferredoxin + H+ + Oxygen <=> 3-Hydroxyechinenone + 2 Oxidized ferredoxin + H2O (R07562, EC 1.14.15.24). Catalysed by beta-carotene 3-hydroxylase: TZ53_12060.
* 3-Hydroxyechinenone => Adonixanthin. 3-Hydroxyechinenone + 2 Reduced ferredoxin + H+ + Oxygen <=> Adonixanthin + 2 Oxidized ferredoxin + H2O (R07570, EC 1.14.15.24). Catalysed by beta-carotene 3-hydroxylase: TZ53_12060.

## Compounds on the reference map, across all species
Geranylgeranyl diphosphate; trans,trans-Farnesyl diphosphate; beta-Carotene; Prephytoene diphosphate; Presqualene diphosphate; all-trans-Phytoene; all-trans-Phytofluene; 15-cis-Phytoene; all-trans-zeta-Carotene; all-trans-Neurosporene; Lycopene; alpha-Carotene; beta-Zeacarotene; gamma-Carotene; Abscisate; Zeaxanthin; Antheraxanthin; Astaxanthin; Canthaxanthin; Capsanthin; Capsorubin; delta-Carotene; Zeinoxanthin; beta-Cryptoxanthin; Echinenone; Lutein; Neoxanthin; Neurosporaxanthin; Torulene; Violaxanthin; Strigol; Phaseic acid; 9'-cis-Neoxanthin; 9-cis-Violaxanthin; Xanthoxin; Xanthoxic acid; Abscisic aldehyde; Abscisic alcohol; 8'-Hydroxyabscisate; 9,9'-dicis-zeta-Carotene; 7,9,7',9'-tetracis-Lycopene; 1'-Hydroxy-gamma-carotene; 1'-Hydroxytorulene; 1'-Hydroxy-gamma-carotene glucoside; 1'-Hydroxy-gamma-carotene glucoside ester; 3,4-Dehydrolycopene; 3,4-Dehydrorhodopin; Anhydrorhodovibrin; Rhodovibrin; Hydroxyspirilloxanthin; Spirilloxanthin; 2-Ketospirilloxanthin; 2,2'-Diketospirilloxanthin; 3,4-Dihydroanhydrorhodovibrin; 3',4'-Dihydrorhodovibrin; 3,4,3',4'-Tetrahydrospirilloxanthin; Chloroxanthin; 3,4-Dihydrospheroidene; Demethylspheroidene; Spheroidene; Hydroxyspheroidene; Spheroidenone; Hydroxyspheroidenone; Chlorobactene; Hydroxychlorobactene; Hydroxychlorobactene glucoside; Hydroxychlorobactene glucoside ester; (2'S)-Deoxymyxol 2'-(2,4-di-O-methyl-alpha-L-fucoside); (3R,2'S)-Myxol 2'-(2,4-di-O-methyl-alpha-L-fucoside); (2'S)-Deoxymyxol 2'-alpha-L-fucoside; (3R,2'S)-Myxol 2'-alpha-L-fucoside; (3S,2'S)-4-Ketomyxol 2'-alpha-L-fucoside; Isorenieratene; 3'-Hydroxyechinenone; 3-Hydroxyechinenone; Phoenicoxanthin; Adonixanthin; Zeaxanthin diglucoside; Abscisic acid glucose ester; Dihydrophaseic acid; alpha-Cryptoxanthin; Thermocryptoxanthin; Thermozeaxanthin; Thermobiszeaxanthin; 4,4'-Diapophytoene; 4,4'-Diaponeurosporene; 4,4'-Diaponeurosporenic acid; Glucosyl-4,4'-diaponeurosporenoate; Staphyloxanthin; Rhodopinal; Rhodopinal glucoside; (2S,2'S)-Oscillol; (2S,2'S)-Oscillol 2,2'-di(alpha-L-fucoside); epsilon-Carotene; R.g.-Keto I; R.g.-Keto III; Thiothece-474; Okenone; Caloxanthin; Nostoxanthin; 7,8-Dihydro-beta-carotene; beta-Isorenieratene; Astaxanthin diester; Strigolactone ABC-rings; 5-Deoxystrigol; 7,9,9'-tricis-Neurosporene; 9,15,9'-tricis-zeta-Carotene; 15,9'-dicis-Phytofluene; 1-Hydroxy-1,2-dihydrolycopene; 4,4'-Diapolycopene; 4,4'-Diapolycopenedial; 4'-Apo-beta,psi-caroten-4'-al; 9-cis-beta-Carotene; 9-cis-10'-Apo-beta-carotenal; Carlactone; 4,4'-Diapolycopene-4,4'-dioate; Dihydroisopentenyldehydrorhodopin; Isopentenyldehydrorhodopin; Dihydrobisanhydrobacterioruberin; 1'-Hydroxy-1',2'-dihydro-beta,psi-caroten-4'-one; Bisanhydrobacterioruberin; Monoanhydrobacterioruberin; Bacterioruberin

## Modules complete in this genome
* Lycopene biosynthesis, geranylgeranyl-PP => lycopene (M00097)
* Zeaxanthin biosynthesis, lycopene => beta-carotene => zeaxanthin (M01045)

## Related pathways
* Terpenoid backbone biosynthesis
